904144.3 (emmamglass/Gardnerella_Pangenome): Valine, leucine and isoleucine degradation
Organism: Gardnerella greenwoodii 101
4 reactions and 3 genes.
The model file names no subsystems; reactions are grouped by the subsystem or pathway that their identifiers have in BiGG, VMH, KEGG or MetaCyc, so a group may be only a fragment of its pathway.
Identifiers like gva:HMPREF0424_1199 are KEGG genes, often of other species, which seem to stand in for this genome's matching genes.

- ATP + Propionyl-CoA + H2CO3 -> D-methylmalonyl-CoA + ADP + Phosphate + H+ in the cytosol. Propionyl-Coa Carboxylase (EC 6.4.1.3), encoded by gva:HMPREF0424_1199 or gvh:HMPREF9231_0304.
- 2-Oxoglutarate + L-Valine <-> L-Glutamate + 3-Methyl-2-oxobutanoate in the cytosol. Valine Transaminase (EC 2.6.1.42, 2.6.1.6), encoded by gva:HMPREF0424_0858.
- L-Isoleucine + 2-Oxoglutarate <-> 3MOP + L-Glutamate in the cytosol. Isoleucine Transaminase (EC 2.6.1.42), encoded by gva:HMPREF0424_0858.
- L-Leucine + 2-Oxoglutarate <-> 4MOP + L-Glutamate in the cytosol. BRANCHED-CHAINAMINOTRANSFERLEU-RXN (EC 2.6.1.42, 2.6.1.6, 2.6.1.67), encoded by gva:HMPREF0424_0858.